One subsystem of AGORA2 Pseudomonas putida B001, a genome-scale metabolic model of Pseudomonas putida B001, version 2.01: 12 reactions and 12 genes.
Reactions are grouped by the subsystem they have in other AGORA2 strains.

- 3-methyl-2-oxobutanoate + H2O + 5,10-Methylenetetrahydrofolate => 2-Dehydropantoate + 5,6,7,8-Tetrahydrofolate in the cytoplasm. 3-methyl-2-oxobutanoate hydroxymethyltransferase (EC 2.1.2.11), encoded by 1048261.3.2842.peg.
- 2-Dehydropantoate + H+ + NADPH => NADP+ + (R)-Pantoate in the cytoplasm. 2-dehydropantoate 2-reductase (EC 1.1.1.169), encoded by 1048261.3.2035.peg or 1048261.3.3123.peg or 1048261.3.3976.peg.
- beta-alanine + ATP + (R)-Pantoate => AMP + H+ + (R)-Pantothenate + Diphosphate in the cytoplasm. pantothenate synthase (EC 6.3.2.1), encoded by 1048261.3.2843.peg.
- ATP + (R)-Pantothenate => D-4-Phosphopantothenate + ADP + H+ in the cytoplasm. Pantothenate Kinase (EC 2.7.1.33), encoded by 1048261.3.3581_9.peg.
- D-4-Phosphopantothenate + ATP + L-cysteine => N-((R)-4-Phosphopantothenoyl)-L-cysteine + AMP + H+ + Diphosphate in the cytoplasm. Phosphopantothenate-Cysteine Ligase (EC 6.3.2.-, 6.3.2.5), encoded by PPB1_RS03735.
- N-((R)-4-Phosphopantothenoyl)-L-cysteine + H+ => CO2 + Pantetheine 4-phosphate in the cytoplasm. Phosphopantothenoylcysteine Decarboxylase (EC 4.1.1.36), encoded by 1048261.3.734.peg.
- ATP + H+ + Pantetheine 4-phosphate => Dephospho-CoA + Diphosphate in the cytoplasm. Phosphopantetheine Adenylyltransferase (Ec 2.7.7.3), encoded by 1048261.3.2511_15.peg.
- ATP + Dephospho-CoA => ADP + CoA + H+ in the cytoplasm. Dephospho Coenzyme A Kinase (EC 2.7.1.24), encoded by 1048261.3.2092_12.peg.
- ATP + pantetheine <=> ADP + H+ + Pantetheine 4-phosphate in the cytoplasm. ATP:Pantothenate 4-Phosphotransferase (EC 2.7.1.33), encoded by 1048261.3.3581_9.peg.
- D-4-Phosphopantothenate + CTP + L-cysteine => N-((R)-4-Phosphopantothenoyl)-L-cysteine + CMP + H+ + Diphosphate in the cytoplasm. (R)-4-Phosphopantothenate:L-Cysteine Ligase Ec:6.3.2.5, encoded by 1048261.3.734.peg.
- apoprotein + CoA => acyl carrier protein + H+ + adenosine 3,5-bismonophosphate(4-) in the cytoplasm. acyl-carrier protein synthase (EC 2.7.8.7), encoded by PPB1_RS14345.
- acyl carrier protein + H2O => apoprotein + H+ + Pantetheine 4-phosphate in the cytoplasm. [acyl-carrier-protein] phosphodiesterase (EC 3.1.4.14), encoded by PPB1_RS25770.

Genes: PPB1_RS14345, PPB1_RS25770, 1048261.3.2092_12.peg, 1048261.3.2035.peg, 1048261.3.3123.peg, 1048261.3.3976.peg, 1048261.3.2842.peg, 1048261.3.2843.peg, 1048261.3.3581_9.peg, 1048261.3.734.peg, PPB1_RS03735, 1048261.3.2511_15.peg

Subsystem: CoA synthesis